modelXML (gzelixir/AlgorithmMarket): Reactions with no subsystem
Organism: an organism or community that the file does not name
15 reactions and 7 genes.

reaction | equation | compartment | EC | gene rule | PMID
acetate transport in/out via proton symport | Acetate [extracellular] + H+ [extracellular] <=> H+ [cytoplasm] + Acetate [cytoplasm] | several | - | - | -
Dihydroneopterin monophosphate dephosphorylase | H2O + Dihydroneopterin monophosphate => Phosphate + 2-Amino-4-hydroxy-6-(D-erythro-1,2,3-trihydroxypropyl)-7,8-dihydropteridine | cytoplasm | 3.6.1, 3.6.1.- | - | -
homogentisate solanyltransferase | H+ + Homogentisate + all-trans-Nonaprenyl diphosphate <=> Diphosphate + CO2 + 2-methyl-6-solanyl-1,4-benzoquinone | cytoplasm | 2.5.1.117 | A0703 | -
Urea transport via ATP | ATP [cytoplasm] + Urea [extracellular] + H2O [cytoplasm] => Phosphate [cytoplasm] + ADP [cytoplasm] + Urea [cytoplasm] + H+ [cytoplasm] | several | 3.6.3.- | A0395 and A0396 and A0397 and A0398 and A1627 | -
oxygen exchange between thylakiod lumen and cytosol | O2 [thylakoid lumen] <=> O2 [cytoplasm] | several | - | - | -
water exchange between thylakiod lumen and cytosol | H2O [thylakoid lumen] <=> H2O [cytoplasm] | several | - | - | -
inorganic diphosphatase | H2O + Diphosphate => H+ + 2 Phosphate | cytoplasm | 3.6.1.1 | A1228 | -
oxygen exchange between cytosol and periplasm | O2 (periplasmic space) [periplasmic space] <=> O2 [cytoplasm] | several | - | - | -
water exchange between periplasmic space and cytosol | H2O (periplasmic space) [periplasmic space] <=> H2O [cytoplasm] | several | - | - | -
Biocarbonate exchange between cytosol and carboxysome | Bicarbonate [carboxysome] <=> Bicarbonate [cytoplasm] | several | - | - | -
ribulose 1,5-bisphosphate exchange between cytosol and carboxysome | D-Ribulose 1,5-bisphosphate [carboxysome] <=> D-Ribulose 1,5-bisphosphate [cytoplasm] | several | - | - | -
3-phosphoglycerate exchange between cytosol and carboxysome | 3-Phospho-D-glycerate [carboxysome] <=> 3-Phospho-D-glycerate [cytoplasm] | several | - | - | -
proton exchange between cytosol and carboxysome | H+ [carboxysome] <=> H+ [cytoplasm] | several | - | - | -
2phosphoglycolate exchange between cytosol and carboxysome | 2-Phosphoglycolate [carboxysome] <=> 2-Phosphoglycolate [cytoplasm] | several | - | - | -
oxygen exchange between cytosol and carboxysome | O2 [carboxysome] <=> O2 [cytoplasm] | several | - | - | -